One subsystem of MGYG000311580.gff (ParkinsonLab/ChickenGIT_modeling), a genome-scale metabolic model of an organism or community that the file does not name: 21 reactions and 4 genes.

- H2O + Sucrose => D-Glucose + D-Fructose in the cytosol. sucrose glucohydrolase (EC 3.2.1.20), encoded by MGYG000311580_9_33857_35389.
- Maltose + Amylotriose <=> D-Glucose + Maltotetraose in the cytosol. Amylomaltase (maltotriose) (EC 2.4.1.25, 2.4.1.3), encoded by MGYG000311580_8_51289_52773.
- Maltose + Maltotetraose <=> D-Glucose + Maltopentaose in the cytosol. Amylomaltase (maltotetraose) (EC 2.4.1.25, 2.4.1.3), encoded by MGYG000311580_8_51289_52773.
- Maltose + Maltopentaose <=> D-Glucose + Maltohexaose in the cytosol. Amylomaltase (maltopentaose) (EC 2.4.1.25, 2.4.1.3), encoded by MGYG000311580_8_51289_52773.
- Maltose + Maltohexaose <=> D-Glucose + Maltoheptaose in the cytosol. Amylomaltase (maltohexaose) (EC 2.4.1.25, 2.4.1.3), encoded by MGYG000311580_8_51289_52773.
- Ribose 1-phosphate <=> ribose-5-phosphate in the cytosol. D-Ribose 1,5-phosphomutase (EC 5.4.2.2, 2.7.5.1), encoded by MGYG000311580_1_177042_178574.
- alpha-D-Hexose 1-phosphate <=> alpha-D-Hexose 6-phosphate in the cytosol. alpha-D-Hexose 1-phosphate 1,6-phosphomutase (EC 5.4.2.2, 2.7.5.1), encoded by MGYG000311580_1_177042_178574.
- H2O + Amylotriose => Maltose + D-Glucose in the cytosol. Maltodextrin glucosidase (maltotriose) (EC 3.2.1.20), encoded by MGYG000311580_9_33857_35389.
- H2O + Maltose => 2 D-Glucose in the cytosol. maltose glucohydrolase (EC 3.2.1.20), encoded by MGYG000311580_9_33857_35389.
- Phosphate + Starch => Glucose-1-phosphate + Amylose in the cytosol. 1,4-alpha-D-Glucan:orthophosphate alpha-D-glucosyltransferase (EC 2.4.1.1), encoded by MGYG000311580_22_33765_31357.
- Glucose-1-phosphate <=> D-glucose-6-phosphate in the cytosol. alpha-D-Glucose 1-phosphate 1,6-phosphomutase (EC 5.4.2.2, 2.7.5.1), encoded by MGYG000311580_1_177042_178574.
- Phosphate + branching glycogen <=> Glucose-1-phosphate + glycogen(n-1)branch in the cytosol. glycogen phosphorylase (EC 2.4.1.1), encoded by MGYG000311580_22_33765_31357.
- Glucose-1-phosphate <=> beta-D-Glucose 6-phosphate in the cytosol. alpha-D-glucose 1,6-phosphomutase (EC 5.4.2.2, 2.7.5.1), encoded by MGYG000311580_1_177042_178574.
- 5 H2O + Dextrin => 6 D-Glucose in the cytosol. Maltodextrin glucosidase (dextrin) (EC 3.2.1.20), encoded by MGYG000311580_9_33857_35389.
- H2O + alpha-Maltose => 2 ALPHA-D-GLUCOSE in the cytosol. maltose glucohydrolase (EC 3.2.1.20), encoded by MGYG000311580_9_33857_35389.
- H2O + beta-Maltose => 2 ALPHA-D-GLUCOSE in the cytosol. maltose glucohydrolase (EC 3.2.1.20), encoded by MGYG000311580_9_33857_35389.
- H2O + Sucrose => beta-D-Glucose + D-Fructose in the cytosol. sucrose glucohydrolase (EC 3.2.1.20), encoded by MGYG000311580_9_33857_35389.
- H2O + Sucrose => D-Fructose + ALPHA-D-GLUCOSE in the cytosol. sucrose glucohydrolase (EC 3.2.1.20), encoded by MGYG000311580_9_33857_35389.
- Ribose 1-phosphate <=> alpha-D-Ribose 5-phosphate in the cytosol. D-Ribose 1,5-phosphomutase (EC 5.4.2.2, 2.7.5.1), encoded by MGYG000311580_1_177042_178574.
- Phosphate + Dextrin => Glucose-1-phosphate + Amylose in the cytosol. R06185 (EC 2.4.1.1), encoded by MGYG000311580_22_33765_31357.
- 3 H2O + Maltodextrin => 4 D-Glucose in the cytosol. maltodextrin glucosidase (EC 3.2.1.20), encoded by MGYG000311580_9_33857_35389.

Genes: MGYG000311580_9_33857_35389, MGYG000311580_1_177042_178574, MGYG000311580_22_33765_31357, MGYG000311580_8_51289_52773

Subsystem: glycogen degradation I